AGORA2 Shigella sonnei 3233 85: Aminosugar metabolism
Organism: Shigella sonnei 3233 85
13 reactions and 12 genes.

- N-acetylneuraminate -> N-acetyl-D-mannosamine + Pyruvate in the cytosol. N-Acetylneuraminate lyase (EC 4.1.3.3), encoded by BD79_RS05935.
- N-acetyl-D-mannosamine + ATP -> N-acetyl-D-mannosamine 6-phosphate(2-) + ADP + H+ in the cytosol. N-Acetyl-D-Mannosamine Kinase (EC 2.7.1.60), encoded by BD79_RS05950.
- N-acetyl-D-mannosamine 6-phosphate(2-) <-> N-acetyl-D-glucosamine 6-phosphate(2-) in the cytosol. N-acetylmannosamine 6-phosphate epimerase (EC 5.1.3.9), encoded by BD79_RS05945.
- N-acetyl-D-glucosamine 6-phosphate(2-) + H2O -> Acetate + D-Glucosamine 6-phosphate in the cytosol. N-Acetylglucosamine-6-Phosphate Deacetylase (EC 3.5.1.25), encoded by BD79_RS19150.
- D-Glucosamine 6-phosphate + H2O -> D-Fructose 6-phosphate + Ammonium in the cytosol. Glucosamine-6-Phosphate Deaminase (EC 3.5.99.6), encoded by BD79_RS19145.
- D-Fructose 6-phosphate + L-glutamine -> D-Glucosamine 6-phosphate + L-glutamate in the cytosol. Glutamine-Fructose-6-Phosphate Transaminase (EC 2.6.1.16), encoded by 766163.3.4330.peg.
- H2O + UDP-N-acetyl-alpha-D-glucosamine(2-) <-> N-acetyl-D-mannosamine + H+ + UDP in the cytosol. UDP-N-acetyl-D-glucosamine 2-epimerase (Hydrolysis) (EC 3.2.1.183, 5.1.3.14, 5.1.3.7), encoded by BD79_RS03120.
- N-Acetyl-D-glucosamine 1-phosphate + H+ + UTP -> Diphosphate + UDP-N-acetyl-alpha-D-glucosamine(2-) in the cytosol. UDP-N-Acetylglucosamine Diphosphorylase (EC 2.7.7.23), encoded by 766163.3.4331_5_4.peg.
- UDP-N-acetyl-alpha-D-glucosamine(2-) <-> UDP-N-acetyl-D-mannosamine in the cytosol. UDP-N-acetylglucosamine 2-epimerase (EC 5.1.3.14), encoded by BD79_RS03120.
- H2O + 2 NAD+ + UDP-N-acetyl-D-mannosamine -> 3 H+ + 2 NADH + UDP-N-acetyl-D-mannosaminouronate in the cytosol. UDP-N-acetyl-D-mannosamine oxidoreductase (EC 1.1.1.336), encoded by BD79_RS03115.
- UDP-N-acetyl-alpha-D-glucosamine(2-) <-> UDP-N-acetyl-D-galactosamine(2-) in the cytosol. UDP-N-Acetylglucosamine 4-Epimerase (EC 5.1.3.7), encoded by BD79_RS18785 or BD79_RS18785.
- (R)-3-Hydroxytetradecanoyl-[acyl-carrier protein] + UDP-N-acetyl-alpha-D-glucosamine(2-) <-> acyl carrier protein + UDP-3-O-(3-hydroxytetradecanoyl)-N-acetylglucosamine in the cytosol. UDP-N-acetylglucosamine acyltransferase (EC 2.3.1.129), encoded by BD79_RS21300.
- Phosphoenolpyruvate + UDP-N-acetyl-alpha-D-glucosamine(2-) <-> phosphate + UDP-N-acetyl-3-O-(1-carboxyvinyl)-D-glucosamine in the cytosol. UDP-N-acetylglucosamine 1-carboxyvinyltransferase (EC 2.5.1.7), encoded by BD79_RS06070.

Genes: BD79_RS05935, BD79_RS19150, BD79_RS05945, BD79_RS05950, BD79_RS19145, 766163.3.4330.peg, BD79_RS03115, BD79_RS03120, BD79_RS18785, BD79_RS21300, BD79_RS06070, 766163.3.4331_5_4.peg